Path2Models BMID000000142541: Tyrosine metabolism
Organism: Blattabacterium sp. (Blatta orientalis) str. Tarazona
5 reactions and 3 genes.
The model assigns no subsystems; reactions are grouped by the KEGG pathway of their KEGG reaction, so a group may be only a fragment of its pathway. Arrows are two-way because the pipeline did not curate directions.

1. Succinate-semialdehyde:NAD+ oxidoreductase (MNXR4909_i), EC 1.2.1.16, 1.2.1.24
   2 H(+) + NADH(2-) + succinate(2-) <=> 4-oxobutanoate + H2O + NAD(+)  (intracellular)
   Genes: BLBBOR_118

2. Succinate-semialdehyde:NADP+ oxidoreductase (MNXR4910_i), EC 1.2.1.16, 1.2.1.79
   2 H(+) + succinate(2-) + NADPH <=> 4-oxobutanoate + H2O + NADP(+)  (intracellular)
   Genes: BLBBOR_118

3. L-tyrosine:2-oxoglutarate aminotransferase (MNXR32524_i), EC 2.6.1.1, 2.6.1.5, 2.6.1.57, 2.6.1.9
   2-oxoglutarate + L-tyrosine zwitterion <=> 3-(4-hydroxyphenyl)pyruvate + L-glutamate  (intracellular)
   Genes: BLBBOR_354 or BLBBOR_431

4. L-Tyrosine:oxygen oxidoreductase (deaminating) (MNXR14134_i), EC 1.4.3.2
   H(+) + H2O + dioxygen + L-tyrosine zwitterion <=> H(+) + NH4(+) + 3-(4-hydroxyphenyl)pyruvate + hydrogen peroxide  (intracellular)
   Genes: BLBBOR_354 or BLBBOR_431

5. L-tyrosine:pyruvate aminotransferase (MNXR18726_i), EC 2.6.1.58
   pyruvate + L-tyrosine zwitterion <=> 3-(4-hydroxyphenyl)pyruvate + L-alanine zwitterion  (intracellular)
   Genes: BLBBOR_354 or BLBBOR_431

Genes: BLBBOR_118, BLBBOR_354, BLBBOR_431